Taurine and hypotaurine metabolism - Sphingopyxis sp. EG6
KEGG pathway speg00430
Organism: Sphingopyxis sp. EG6 (Prokaryotes > Bacteria > Alphaproteobacteria > Sphingopyxis)
Genes are placed on KEGG's reference pathway by orthology. The organism may not use every step.
Only part of this genome's gene assignments is listed here.
Class: Metabolism > Metabolism of other amino acids

Reactions:
* L-Glutamate => 2-Oxoglutarate. L-Glutamate + NAD+ + H2O <=> 2-Oxoglutarate + Ammonia + NADH + H+ (R00243, EC 1.4.1.2). Catalysed by glutamate dehydrogenase: SPYCW_0081.
* Taurine => 5-L-Glutamyl-taurine. (5-L-Glutamyl)-peptide + Taurine <=> Peptide + 5-L-Glutamyl-taurine (R01687, EC 2.3.2.2). Catalysed by gamma-glutamyltranspeptidase / glutathione hydrolase: SPYCW_0814.
* L-Alanine <=> Pyruvate. L-Alanine + NAD+ + H2O <=> Pyruvate + Ammonia + NADH + H+ (R00396, EC 1.4.1.1). Catalysed by alanine dehydrogenase: SPYCW_0318.
